One carbon pool by folate in Desulfovibrio piezophilus (strain DSM 21447 / JCM 15486 / C1TLV30)
Subsystem of Path2Models BMID000000142056, a genome-scale metabolic model of Desulfovibrio piezophilus (strain DSM 21447 / JCM 15486 / C1TLV30). It holds 19 reactions and 13 genes.
The model assigns no subsystems; reactions are grouped by the KEGG pathway of their KEGG reaction, so a group may be only a fragment of its pathway. Arrows are two-way because the pipeline did not curate directions.

reaction | equation | compartment | EC | gene rule | PMID
5,10-methylenetetrahydrofolate,NADPH:dUMP C-methyltransferase | H(+) + (6R)-5,10-methylenetetrahydrofolate + dUMP + NADPH <-> dTMP + NADP(+) + (6S)-5,6,7,8-tetrahydrofolate | intracellular | 2.1.1.148 | BN4_20531 | -
5-methyltetrahydrofolate:NADP+ oxidoreductase | H(+) + (6R)-5,10-methylenetetrahydrofolate + NADPH <-> 5-methyltetrahydrofolate(2-) + NADP(+) | intracellular | 1.5.1.20, 1.7.99.5 | BN4_10121 | -
5-Methyltetrahydrofolate:L-homocysteine S-methyltransferase | L-methionine zwitterion + (6S)-5,6,7,8-tetrahydrofolate <-> homocysteine zwitterion + 5-methyltetrahydrofolate(2-) | intracellular | 2.1.1.13, 2.1.1.14 | BN4_12515 or BN4_11369 | -
5-methyltetrahydrofolate:NAD+ oxidoreductase | H(+) + NADH(2-) + (6R)-5,10-methylenetetrahydrofolate <-> 5-methyltetrahydrofolate(2-) + NAD(+) | intracellular | 1.5.1.20 | BN4_10121 | -
5-methyltetrahydrofolate:ferredoxin oxidoreductase | 2 H(+) + 2 reduced ferredoxin + (6R)-5,10-methylenetetrahydrofolate <-> 2 oxidized ferredoxin + 5-methyltetrahydrofolate(2-) | intracellular | 1.5.7.1 | BN4_10121 | -
5,10-methylenetetrahydrofolate:NAD+ oxidoreductase | (6R)-5,10-methylenetetrahydrofolate + NAD(+) <-> NADH(2-) + (6R)-5,10-methenyltetrahydrofolate | intracellular | 1.5.1.15, 1.5.1.5 | BN4_11818 | -
R04326 | H2O + N(1)-(5-phospho-D-ribosyl)glycinamide(1-) + (6R)-5,10-methenyltetrahydrofolate <-> 2 H(+) + N(2)-formyl-N(1)-(5-phospho-D-ribosyl)glycinamide(2-) + (6S)-5,6,7,8-tetrahydrofolate | intracellular | 2.1.2.2 | BN4_11933 | -
10-Formyltetrahydrofolate:5'-phosphoribosylglycinamide formyltransferase | H(+) + N(2)-formyl-N(1)-(5-phospho-D-ribosyl)glycinamide(2-) + (6S)-5,6,7,8-tetrahydrofolate <-> 10-formyltetrahydrofolate(2-) + N(1)-(5-phospho-D-ribosyl)glycinamide(1-) | intracellular | 2.1.2.2 | BN4_11933 or BN4_20288 or BN4_20295 | -
10-Formyltetrahydrofolate:5'-phosphoribosyl-5-amino-4-imidazolecarboxamide formyltransferase | 10-formyltetrahydrofolate(2-) + 5-amino-1-(5-phospho-D-ribosyl)imidazole-4-carboxamide(2-) <-> 5-formamido-1-(5-phospho-D-ribosyl)imidazole-4-carboxamide(2-) + (6S)-5,6,7,8-tetrahydrofolate | intracellular | 2.1.2.3 | BN4_20288 or BN4_20295 or BN4_11933 | -
5,10-Methylenetetrahydrofolate:glycine hydroxymethyltransferase | (6R)-5,10-methylenetetrahydrofolate + H2O + glycine <-> L-serine + (6S)-5,6,7,8-tetrahydrofolate | intracellular | 2.1.2.1 | BN4_11608 or BN4_10443 | -
S-aminomethyldihydrolipoylprotein:(6S)-tetrahydrofolate aminomethyltransferase (ammonia-forming) | NH4(+) + dihydrolipoylprotein + (6R)-5,10-methylenetetrahydrofolate <-> (6S)-5,6,7,8-tetrahydrofolate + S(8)-aminomethyldihydrolipoylprotein | intracellular | 2.1.2.10 | BN4_10443 or BN4_11608 | -
10-Formyltetrahydrofolate amidohydrolase | H2O + 10-formyltetrahydrofolate(2-) <-> H(+) + formate + (6S)-5,6,7,8-tetrahydrofolate | intracellular | 3.5.1.10 | BN4_11397 | -
Formate:tetrahydrofolate ligase (ADP-forming) | ATP + formate + (6S)-5,6,7,8-tetrahydrofolate <-> 10-formyltetrahydrofolate(2-) + ADP + phosphate | intracellular | 3.5.4.9, 6.3.4.3 | BN4_11933 or BN4_20288 or BN4_20295 | -
5,10-Methenyltetrahydrofolate 5-hydrolase (decyclizing) | H2O + (6R)-5,10-methenyltetrahydrofolate <-> H(+) + 10-formyltetrahydrofolate(2-) | intracellular | 3.5.4.9, 6.3.4.3 | BN4_11818 | -
10-Formyltetrahydrofolate:L-methionyl-tRNA N-formyltransferase | (6S)-5,6,7,8-tetrahydrofolate + N-formylmethionyl-tRNA(fMet) <-> 10-formyltetrahydrofolate(2-) + Met-tRNA(Met) | intracellular | 2.1.2.9 | BN4_11979 | -
5,10-Methylenetetrahydrofolate:D-alanine 2-hydroxymethyltransferase | D-alanine zwitterion + (6R)-5,10-methylenetetrahydrofolate + H2O <-> 2-methylserine zwitterion + (6S)-5,6,7,8-tetrahydrofolate | intracellular | 2.1.2.7 | BN4_10443 or BN4_11608 | -
5,10-methylenetetrahydrofolate:NADP+ oxidoreductase | (6R)-5,10-methylenetetrahydrofolate + NADP(+) <-> (6R)-5,10-methenyltetrahydrofolate + NADPH | intracellular | 1.5.1.5 | BN4_11818 | -
5-Formyltetrahydrofolate cyclo-ligase (ADP-forming) | H(+) + ATP + 5-Formyltetrahydrofolate <-> H(+) + (6R)-5,10-methenyltetrahydrofolate + ADP + phosphate | intracellular | 6.3.3.2 | BN4_12145 | -
S-Aminomethyldihydrolipoylprotein:(6S)-tetrahydrofolate aminomethyltransferase (ammonia-forming) | H2O + (6R)-5,10-methenyltetrahydrofolate <-> H(+) + 5-Formyltetrahydrofolate | intracellular | 2.1.2.10 | BN4_10443 | -